Amino Acid Metabolism in an organism or community that the file does not name
Subsystem of P3_E8 (Mvgnu/glyclact), a genome-scale metabolic model of an organism or community that the file does not name. It holds 26 reactions and 3 genes.
The model file names no subsystems; reactions are grouped by the subsystem or pathway that their identifiers have in BiGG, VMH, KEGG or MetaCyc, so a group may be only a fragment of its pathway.

reaction | equation | compartment | EC | gene rule | PMID
ACLS_b: Acetolactate synthase | (S)-2-Acetolactate + Thiamine diphosphate <=> Hydroxy ethyl Thiamin diphosphate + Pyruvate | cytosol | 2.2.1.6 | - | -
AMPEP1: Aminopeptidase | Gly asn L + H2O <=> L-Asparagine + Glycine | cytosol | - | PINHENFL_04242 | -
AMPEP10: Aminopeptidase | Gly asp L + H2O <=> L-Aspartate + Glycine | cytosol | - | PINHENFL_04242 | -
AMPEP13: Aminopeptidase | Ala L asp L + H2O <=> L-Alanine + L-Aspartate | cytosol | - | PINHENFL_04242 | -
AMPEP12: Aminopeptidase | Ala-Gln + H2O <=> L-Alanine + L-Glutamine | cytosol | - | PINHENFL_04242 | -
AMPEP14: Aminopeptidase | H2O + H+ + Met L ala L C8H16N2O3S <=> L-Alanine + L-Methionine | cytosol | - | PINHENFL_04242 | -
AMPEP2: Aminopeptidase | Ala-L-Thr-L + H2O <=> L-Alanine + L-Threonine | cytosol | - | PINHENFL_04242 | -
AMPEP4: Aminopeptidase | L-alanylglycine + H2O <=> L-Alanine + Glycine | cytosol | - | PINHENFL_04242 | -
AMPEP5: Aminopeptidase | Ala L glu L + H2O <=> L-Alanine + L-Glutamate | cytosol | - | PINHENFL_04242 | -
AMPEP6: Aminopeptidase | Ala-Leu + H2O <=> L-Alanine + L-Leucine | cytosol | - | PINHENFL_04242 | -
AMPEP7: Aminopeptidase | Ala-His + H2O <=> L-Alanine + L-Histidine | cytosol | - | PINHENFL_04242 | -
GLYLEUAP: Gly-Leu aminopeptidase | Gly-Leu + H2O <=> Glycine + L-Leucine + H+ | cytosol | - | PINHENFL_04242 | -
AMPEP3: Aminopeptidase | Gly-Gln + H2O <=> L-Glutamine + Glycine | cytosol | - | PINHENFL_04242 | -
AMPEP8: Aminopeptidase | Gly glu L + H2O <=> L-Glutamate + Glycine | cytosol | - | PINHENFL_04242 | -
AMPEP9: Aminopeptidase | Gly-Met + H2O <=> Glycine + L-Methionine | cytosol | - | PINHENFL_04242 | -
GLYCYSAP: Gly-Cys aminopeptidase | Gly-Cys + H2O <=> L-Cysteine + Glycine + H+ | cytosol | - | PINHENFL_04242 | -
GLYPHEAP: Gly-Phe aminopeptidase | Gly-Phe + H2O <=> Glycine + L-Phenylalanine + H+ | cytosol | - | PINHENFL_04242 | -
GLYTYRAP: Gly-Try aminopeptidase | Gly-Tyr + H2O <=> Glycine + L-Tyrosine + H+ | cytosol | - | PINHENFL_04242 | -
PTHRP: Phospho-threonine phosphatase | H2O + L-Threonine O-3-phosphate <=> Phosphate + L-Threonine | cytosol | - | - | -
AMPEP11: Aminopeptidase | Gly pro L C7H12N2O3 + H2O => Glycine + H+ + L-Proline | cytosol | - | PINHENFL_04242 | -
AMPEP15: Aminopeptidase | H2O + Proline-histidine-glutamine tripeptide => L-Glutamate + L-Histidine + L-Proline | cytosol | - | PINHENFL_04242 | -
AMPEP18: Aminopeptidase | H2O + Serine-glutamine-glycine tripeptide => L-Glutamate + Glycine + L-Serine | cytosol | - | PINHENFL_04242 | -
CYSGL: Cystathionine gamma-lyase | O-Acetyl-L-serine + L-Homocysteine => Acetate + L-Cystathionine + H+ | cytosol | - | PINHENFL_00316 | -
ORNCD_2: Ornithine cyclodeaminase | Ornithine => Ammonium + L-Proline | cytosol | - | PINHENFL_00397 | -
PSCVT_1: 3-phosphoshikimate 1-carboxyvinyltransferase | Phosphoenolpyruvate + Shikimate 5-phosphate <=> 5-O-(1-Carboxyvinyl)-3-phosphoshikimate + Phosphate | cytosol | - | - | -
PHPYROX: Phenylpyruvate oxidation chemical | O2 + Phenylpyruvate => Benzaldehyde + H+ + Oxalate | cytosol | - | - | -